Pathway: Ubiquinone and other terpenoid-quinone biosynthesis - Anaplasma phagocytophilum JM
KEGG pathway apha00130
Organism: Anaplasma phagocytophilum JM (Prokaryotes > Bacteria > Alphaproteobacteria > Anaplasma)
Projected from a reference pathway through KEGG orthologs, so not all of it need apply to this organism.
Class: Metabolism > Metabolism of cofactors and vitamins

Ubiquinone biosynthesis, prokaryotes, chorismate (+ polyprenyl-PP) => ubiquinol (module M00117, partly present):
(1) Chorismate <=> 4-Hydroxybenzoate. Reaction R01302. No gene is listed for this step.
(2) 4-Hydroxybenzoate + all-trans-Polyprenyl diphosphate => 4-Hydroxy-3-polyprenylbenzoate. all-trans-Polyprenyl diphosphate + 4-Hydroxybenzoate <=> 4-Hydroxy-3-polyprenylbenzoate + Diphosphate (R05000, EC 2.5.1.39). Catalysed by 4-hydroxybenzoate polyprenyltransferase: WSQ_01485.
(3) 4-Hydroxy-3-polyprenylbenzoate => 2-Polyprenylphenol. 2-Polyprenylphenol + CO2 <=> 4-Hydroxy-3-polyprenylbenzoate (R04985, EC 4.1.1.98). Catalysed by 4-hydroxy-3-polyprenylbenzoate decarboxylase: WSQ_06360; flavin prenyltransferase: WSQ_03525.
(4) 2-Polyprenylphenol => 2-Polyprenyl-6-hydroxyphenol. Reaction R08768. No gene is listed for this step.
(5) 2-Polyprenyl-6-hydroxyphenol => 2-Polyprenyl-6-methoxyphenol. 2-Polyprenyl-6-hydroxyphenol + S-Adenosyl-L-methionine <=> 2-Polyprenyl-6-methoxyphenol + S-Adenosyl-L-homocysteine (R08769, EC 2.1.1.222). Catalysed by 2-polyprenyl-6-hydroxyphenyl methylase / 3-demethylubiquinone-9 3-methyltransferase: WSQ_02875.
(6) 2-Polyprenyl-6-methoxyphenol => 2-Methoxy-6-all-trans-polyprenyl-1,4-benzoquinol. 2-Polyprenyl-6-methoxyphenol + Oxygen <=> 2-Methoxy-6-all-trans-polyprenyl-1,4-benzoquinol + H2O (R12658, EC 1.14.13.-). Catalysed by 2-octaprenyl-6-methoxyphenol hydroxylase: WSQ_00050.
(7) 2-Methoxy-6-all-trans-polyprenyl-1,4-benzoquinol => 5-Methoxy-2-methyl-3-(all-trans-polyprenyl)benzene-1,4-diol. S-Adenosyl-L-methionine + 2-Methoxy-6-all-trans-polyprenyl-1,4-benzoquinol <=> S-Adenosyl-L-homocysteine + 5-Methoxy-2-methyl-3-(all-trans-polyprenyl)benzene-1,4-diol (R09737, EC 2.1.1.201). Catalysed by demethylmenaquinone methyltransferase / 2-methoxy-6-polyprenyl-1,4-benzoquinol methylase: WSQ_04960.
(8) 5-Methoxy-2-methyl-3-(all-trans-polyprenyl)benzene-1,4-diol => 3-Demethylubiquinol. 5-Methoxy-2-methyl-3-(all-trans-polyprenyl)benzene-1,4-diol + Reduced acceptor + Oxygen <=> 3-Demethylubiquinol + Acceptor + H2O (R12067, EC 1.14.99.60). Catalysed by 3-demethoxyubiquinol 3-hydroxylase: WSQ_04180.
(9) 3-Demethylubiquinol => Ubiquinol. S-Adenosyl-L-methionine + 3-Demethylubiquinol <=> S-Adenosyl-L-homocysteine + Ubiquinol (R12657, EC 2.1.1.64). Catalysed by 2-polyprenyl-6-hydroxyphenyl methylase / 3-demethylubiquinone-9 3-methyltransferase: WSQ_02875.

Further reactions:
  Demethylmenaquinol => Menaquinol. Demethylmenaquinol + S-Adenosyl-L-methionine <=> Menaquinol + S-Adenosyl-L-homocysteine (R09736, EC 2.1.1.163). Catalysed by demethylmenaquinone methyltransferase / 2-methoxy-6-polyprenyl-1,4-benzoquinol methylase: WSQ_04960.
  Links 2-Polyprenyl-3-methyl-6-methoxy-1,4-benzoquinone and 2-Polyprenyl-3-methyl-5-hydroxy-6-methoxy-1,4-benzoquinone. 2-Polyprenyl-3-methyl-6-methoxy-1,4-benzoquinone + Reduced acceptor + Oxygen <=> 2-Polyprenyl-3-methyl-5-hydroxy-6-methoxy-1,4-benzoquinone + Acceptor + H2O (R08775, EC 1.14.13.-). Catalysed by 3-demethoxyubiquinol 3-hydroxylase: WSQ_04180.
  2-Polyprenyl-6-methoxyphenol + Oxygen <=> 2-Polyprenyl-6-methoxy-1,4-benzoquinone + H2O (R08773, EC 1.14.13.-). Catalysed by 2-octaprenyl-6-methoxyphenol hydroxylase: WSQ_00050.
  2-Polyprenyl-6-methoxy-1,4-benzoquinone + S-Adenosyl-L-methionine <=> 2-Polyprenyl-3-methyl-6-methoxy-1,4-benzoquinone + S-Adenosyl-L-homocysteine (R08774). Catalysed by demethylmenaquinone methyltransferase / 2-methoxy-6-polyprenyl-1,4-benzoquinol methylase: WSQ_04960.
